"Central Metabolism" in an organism or community that the file does not name
Subsystem of iPfu, Genome-scale metabolic model of Pyrococcus furiosus Strain DSM 3638 (zhanglab/GEM-iPfu), a genome-scale metabolic model of an organism or community that the file does not name. It holds 23 reactions and 19 genes.

1. diphosphate phosphohydrolase, EC 3.6.1.1
   H2O + Diphosphate <-> 2 Phosphate  (cytosol)
   Genes: PF0257

2. UTP:alpha-D-glucose-1-phosphate uridylyltransferase, EC 2.7.7.9, 2.7.7.64
   UTP + D-Glucose 1-phosphate (G1P) <-> Diphosphate + UDPglucose  (cytosol)
   Genes: PF1356

3. UDP-glucose:NAD+ 6-oxidoreductase, EC 1.1.1.22
   H2O + 2 NAD + UDPglucose <-> 2 NADH + 2 Proton (H+) + UDP-D-glucuronate  (cytosol)
   Genes: PF1355

4. Aldehyde ferredoxin oxidoreductase (AOR), EC 1.2.7.5
   2 Proton (H+) + 2 Reduced ferredoxin (2[4Fe-4S]) (Fdred) + Isovalerate <-> H2O + 2 Oxidized ferredoxin (2[4Fe-4S]) (Fdox) + Isovaleraldehyde  (cytosol)
   Genes: PF0346
   Evidence: PMID 25368184
   Note: "pathway proposed for the synthesis of Isoamyl Alcohol (IAA), an experimentally detected product in the AdhF strain"

5. Aldehyde ferredoxin oxidoreductase (AOR), EC 1.2.7.5
   Acetate + 2 Proton (H+) + 2 Reduced ferredoxin (2[4Fe-4S]) (Fdred) <-> H2O + Acetaldehyde + 2 Oxidized ferredoxin (2[4Fe-4S]) (Fdox)  (cytosol)
   Genes: PF0346
   Evidence: PMID 25368184
   Note: "It is proved that native AOR (PF0346) of Pfu can reducing acetate to acetaldehyde, as shown in the reference (PMID 25368184)."

6. Ethanol:NADP+ oxidoreductase, EC 1.1.1.2, 1.1.1.71
   NADPH + Proton (H+) + Acetaldehyde -> NADP + Ethanol  (cytosol)
   Genes: PF1960 or PF0074 or PF0608
   Evidence: PMID 11358525, 16391048, 19115036
   Note: "Used this reaction instead of R00754 based on close homology of PF0608(AdhC) to ADH in Thermococcus strain ES1. Experimental data in ES1 suggest the ADH uses NADP(H) as electron carrier. The thesis document in https://getd.libs.uga.edu/pdfs/keller_matthew_w_201605_phd.pdf suggest AdhC as the dominant ethanol forming ADH in Pfu based on gene expression (compared to AdhB, PF0075). The AdhA (PF0074) is a short-chain NADP-dependent ADH. PF0074 is experimentally shown to carry a weak activity on methanol and ethanol, pmid:11358525. The AdhD (PF1960) is an NAD(P) dependent hydrogenase with very wea

7. Aldehyde ferredoxin oxidoreductase (AOR), EC 1.2.7.5
   H2O + 2 Oxidized ferredoxin (2[4Fe-4S]) (Fdox) + D-Glyceraldehyde <-> 2 Proton (H+) + 2 Reduced ferredoxin (2[4Fe-4S]) (Fdred) + (R)-Glycerate (GlycR)  (cytosol)
   Genes: PF0346
   Evidence: PMID 1907273, 8444863, 7878465, 11265456

8. alcohol dehydrogenase (Isoamyl Alcohol), EC 1.1.1.2, 1.1.1.71
   NADH + Proton (H+) + Isovaleraldehyde -> NAD + Isoamyl alcohol  (cytosol)
   Genes: PF1960 or PF0074 or PF0608
   Evidence: PMID 19115036, 11358525, 16391048
   Note: "pathway proposed for the synthesis of Isoamyl Alcohol (IAA), an experimentally detected product in the AdhF strain"

9. alcohol dehydrogenase (Isoamyl Alcohol), EC 1.1.1.2, 1.1.1.71
   NADPH + Proton (H+) + Isovaleraldehyde -> NADP + Isoamyl alcohol  (cytosol)
   Genes: PF1960 or PF0074 or PF0608
   Evidence: PMID 19115036, 11358525, 16391048
   Note: "pathway proposed for the synthesis of Isoamyl Alcohol (IAA), an experimentally detected product in the AdhF strain"

10. Glycerol:NAD+ oxidoreductase, EC 1.1.1.21, 1.1.1.72
   NAD + Glycerol <-> NADH + Proton (H+) + D-Glyceraldehyde  (cytosol)
   Genes: PF0608

11. Propan-2-ol:NADP+ oxidoreductase, EC 1.1.1.80
   NADPH + Proton (H+) + Acetone -> NADP + 2-Propanol  (cytosol)
   Genes: PF0608

12. propan-2-ol:NAD+ oxidoreductase, EC 1.1.1.-
   NADH + Proton (H+) + Acetone -> NAD + 2-Propanol  (cytosol)
   Genes: PF0608

13. UDP-glucose 4-epimerase, EC 5.1.3.2
   UDPglucose <-> UDP galactose  (cytosol)
   Genes: PF1788 or PF0402

14. Acetyl phosphate phosphohydrolase, EC 3.6.1.7
   H2O + Acetyl phosphate -> Phosphate + Acetate  (cytosol)
   Genes: PF0283

15. UDP-N-acetyl-D-glucosamine 4-epimerase, EC 5.1.3.2, 5.1.3.7
   UDP-N-acetyl-D-glucosamine <-> UDP-N-acetyl-D-galactosamine  (cytosol)
   Genes: PF1788 or PF0402

16. ADP-ribose pyrophosphatase (ADPR-PPase), EC 3.6.1.13
   H2O + ADP-ribose <-> AMP + alpha-D-Ribose 5-phosphate (R5P)  (cytosol)
   Genes: PF1590

17. 1D-myo-inositol 3-phosphate phosphohydrolase, EC 3.1.3.25
   H2O + 1D-myo-Inositol 3-phosphate (L-myo-Inositol 1-phosphate) <-> Phosphate + myo-Inositol  (cytosol)
   Genes: PF2014

18. 2-Phosphoglycolate phosphohydrolase, EC 3.1.3.18
   H2O + 2-Phosphoglycolate <-> Phosphate + Glycolate  (cytosol)
   Genes: PF1419

19. D-mannose 6-phosphate 1,6-phosphomutase, EC 5.4.2.8
   D-Mannose 6-phosphate <-> D-Mannose 1-phosphate  (cytosol)
   Genes: PF0861 or PF0588

20. L-Fuculose-1-phosphate lactaldehyde-lyase, EC 4.1.2.17
   L-Fuculose 1-phosphate <-> Dihydroxyacetone phosphate (DHAP) + L-Lactaldehyde  (cytosol)
   Genes: PF0108

21. D-ribulose 5-phosphate,D-glyceraldehyde 3-phosphate pyridoxal 5-phosphate-lyase, EC 4.3.3.6
   L-Glutamine (Gln-L) + Glyceraldehyde 3-phosphate (GAP) + D-Ribulose 5-phosphate (Ru5P) <-> 3 H2O + Phosphate + Pyridoxal 5'-phosphate (PLP) + L-Glutamic acid (Glu-L)  (cytosol)
   Genes: PF1529 and PF1528

22. CTP:riboflavin 5-phosphotransferase, EC 2.7.1.161
   CTP + Riboflavin -> FMN + CDP  (cytosol)
   Genes: PF0988

23. alpha-D-glucose 1,6-phosphomutase, EC 5.4.2.2, 5.4.2.5
   D-Glucose 1-phosphate (G1P) <-> D-Glucose 6-phosphate (G6P)  (cytosol)
   Genes: PF0588

Genes: PF0346, PF1960, PF0074, PF0608, PF0257, PF1355, PF1356, PF1788, PF0402, PF0283, PF1590, PF2014, PF1419, PF0861, PF0588, PF0108, PF1529, PF1528, PF0988